One subsystem of BA (cumbof/muODE), a genome-scale metabolic model of an organism or community that the file does not name: 28 reactions and 9 genes.

1. Ethanol:NAD+ oxidoreductase, EC 1.1.1.1
   NAD + Ethanol ⇌ H+ + NADH + Acetaldehyde  (cytosol)
   Genes: AP009256_1_330 or AP009256_1_414

2. (2R,3S)-3-methylmalate:NAD+ oxidoreductase, EC 1.1.1.85
   NAD + D-erythro-3-Methylmalate → CO2 + NADH + 2-Oxobutyrate  (cytosol)
   Genes: AP009256_1_1392

3. Glycerol:NAD+ oxidoreductase, EC 1.1.1.1
   NAD + Glycerol ⇌ H+ + NADH + D-Glyceraldehyde  (cytosol)
   Genes: AP009256_1_1184 or AP009256_1_1451 or AP009256_1_330 or AP009256_1_414 or AP009256_1_906

4. acetyl-CoA:3-methyl-2-oxobutanoate C-acetyltransferase (thioester-hydrolysing, carboxymethyl-forming), EC 2.3.3.13
   H2O + Acetyl-CoA + 3-Methyl-2-oxobutanoate → H+ + CoA + 2-Isopropylmalate  (cytosol)
   Genes: AP009256_1_154

5. 2-Isopropylmalate hydro-lyase, EC 4.2.1.33
   2-Isopropylmalate ⇌ H2O + 2-Isopropylmaleate  (cytosol)
   Genes: AP009256_1_188 and AP009256_1_189

6. 3-Isopropylmalate hydro-lyase, EC 4.2.1.33
   3-Isopropylmalate ⇌ H2O + 2-Isopropylmaleate  (cytosol)
   Genes: AP009256_1_188 and AP009256_1_189

7. 3-isopropylmalate dehydratase, EC 4.2.1.33
   2-Isopropylmalate ⇌ 3-Isopropylmalate  (cytosol)
   Genes: AP009256_1_188 and AP009256_1_189

8. 3-Isopropylmalate:NAD+ oxidoreductase, EC 1.1.1.85
   NAD + 3-Isopropylmalate ⇌ H+ + NADH + 2-isopropyl-3-oxosuccinate  (cytosol)
   Genes: AP009256_1_1392

9. 2-Oxo-4-methyl-3-carboxypentanoate decarboxylation, EC 1.1.1.85
   H+ + 2-isopropyl-3-oxosuccinate → CO2 + 4MOP  (cytosol)

10. 4-Methyl-2-oxopentanoate decarboxylase, EC 4.1.1.72
   H+ + 4MOP → CO2 + 3-Methylbutanal  (cytosol)

11. 3-Methylbutanol:NAD(P) oxidoreductase, EC 1.1.1.1
   NAD + Isoamyl alcohol ⇌ H+ + NADH + 3-Methylbutanal  (cytosol)
   Genes: AP009256_1_330 or AP009256_1_414

12. 3-isopropylmalate dehydrogenase, EC 1.1.1.85
   NAD + 3-Isopropylmalate → CO2 + NADH + 4MOP  (cytosol)
   Genes: AP009256_1_1392

13. Retinol:NAD+ oxidoreductase, EC 1.1.1.1
   NAD + Retinol ⇌ H+ + NADH + Retinal  (cytosol)
   Genes: AP009256_1_330 or AP009256_1_414

14. (R)-Mevalonate:NAD+ oxidoreductase, EC 1.1.1.1
   NADH + Mevaldate → NAD + Mevalonic acid  (cytosol)
   Genes: AP009256_1_330 or AP009256_1_414

15. Propane-1,3-diol:NAD+ 1-oxidoreductase, EC 1.1.1.1
   H+ + NADH + Propanal ⇌ NAD + Optal  (cytosol)
   Genes: AP009256_1_330 or AP009256_1_414

16. Phenylethylalcohol:NAD+ oxidoreductase, EC 1.1.1.1
   NAD + 2-phenylethanol ⇌ H+ + NADH + alpha-Tolualdehyde  (cytosol)
   Genes: AP009256_1_330 or AP009256_1_414

17. (3S)-3-Methyl-2-oxopentanoate carboxy-lyase, EC 4.1.1.72
   H+ + 3MOP → CO2 + 2-Methylbutanal  (cytosol)

18. 4-Hydroxyphenylethanol:NAD+ oxidoreductase, EC 1.1.1.1
   NAD + Tyrosol ⇌ H+ + NADH + 4-Hydroxyphenylacetaldehyde  (cytosol)
   Genes: AP009256_1_330 or AP009256_1_414

19. rxn03282, EC 1.1.1.1
   NAD + 5beta-Cholestane-3alpha,7alpha,26-triol ⇌ H+ + NADH + 3alpha,7alpha-Dihydroxy-5beta-cholestan-26-al  (cytosol)
   Genes: AP009256_1_330 or AP009256_1_414

20. 3,4-Dihydroxyphenylethyleneglycol:NAD+ oxidoreductase, EC 1.1.1.1
   NAD + 3,4-Dihydroxyphenylethyleneglycol ⇌ H+ + NADH + 3,4-Dihydroxymandelaldehyde  (cytosol)
   Genes: AP009256_1_330 or AP009256_1_414

21. 1-hydroxymethylnaphthalene:NAD+ oxidoreductase, EC 1.1.1.1
   NAD + 1-Naphthalenemethanol ⇌ H+ + NADH + 1-Naphthaldehyde  (cytosol)
   Genes: AP009256_1_330 or AP009256_1_414

22. (2-naphthyl)methanol:NAD+ oxidoreductase, EC 1.1.1.1
   NAD + (2-Naphthyl)methanol ⇌ H+ + NADH + 2-Naphthaldehyde  (cytosol)
   Genes: AP009256_1_330 or AP009256_1_414

23. Trichloroethanol:NAD+ oxidoreductase, EC 1.1.1.1
   H+ + NADH + Chloral hydrate → H2O + NAD + Trichloroethanol  (cytosol)
   Genes: AP009256_1_330 or AP009256_1_414

24. alcophosphamide:NAD+ oxidoreductase, EC 1.1.1.1
   H+ + NADH + Aldophosphamide ⇌ NAD + Alcophosphamide  (cytosol)
   Genes: AP009256_1_330 or AP009256_1_414

25. 2-phenyl-1,3-propanediol monocarbamate:NAD+ oxidoreductase, EC 1.1.1.1
   NAD + 2-Phenyl-1,3-propanediol monocarbamate ⇌ H+ + NADH + 3-Carbamoyl-2-phenylpropionaldehyde  (cytosol)
   Genes: AP009256_1_330 or AP009256_1_414

26. 4-hydroxy-5-phenyltetrahydro-1,3-oxazin-2-one:NAD+ oxidoreductase, EC 1.1.1.1
   NAD + 4-Hydroxy-5-phenyltetrahydro-1,3-oxazin-2-one ⇌ H+ + NADH + 5-Phenyl-1,3-oxazinane-2,4-dione  (cytosol)
   Genes: AP009256_1_330 or AP009256_1_414

27. trans-3-Chloro-2-propene-1-ol:NAD+ oxidoreductase, EC 1.1.1.1
   NAD + trans-3-Chloro-2-propene-1-ol ⇌ H+ + NADH + 3-Chloroallyl aldehyde  (cytosol)
   Genes: AP009256_1_330 or AP009256_1_414

28. cis-3-Chloro-2-propene-1-ol:NAD+ oxidoreductase, EC 1.1.1.1
   NAD + cis-3-Chloro-2-propene-1-ol ⇌ H+ + NADH + cis-3-Chloroallyl aldehyde  (cytosol)
   Genes: AP009256_1_330 or AP009256_1_414

Subsystem: 3-methylbutanol biosynthesis (engineered)